Reactions with no subsystem in an organism or community that the file does not name
Subsystem of Automatically generated model for Zebrafish-Skin-het - Zebrafish-Skin-het (SimonLammmm/ad-pd-retinoid), a genome-scale metabolic model of an organism or community that the file does not name. It holds 11 reactions.

1. Uridine triphosphate:AMP phosphotransferase; [mitochondria] (R276_m), EC 2.7.4.10
   AMP + UTP → ADP + UDP  (mitochondrial matrix)
   KEGG R00157

2. 2-oxoglutarate:[dihydrolipoyllysine-residue succinyltransferase]-lipoyllysine 2-oxidoreductase (decarboxylating, acceptor-succinylating) [mitochondria] (R868_m), EC 1.2.4.2
   2-Oxoglutarate + Lipoamide-E → CO2 + S-Succinyldihydrolipoamide-E  (mitochondrial matrix)
   KEGG R01700

3. 3-methyl-2-oxobutanoate:[dihydrolipoyllysine-residue (2-methylpropanoyl)transferase] lipoyllysine 2-oxidoreductase (decarboxylating, acceptor-2-methylpropanoylating) [mitochondria] (R869_m), EC 1.2.4.4
   3-Methyl-2-oxobutanoate + Lipoamide-E → CO2 + S-(2-Methylpropanoyl)-dihydrolipoamide-E  (mitochondrial matrix)
   KEGG R01701

4. 4-methyl-2-oxopentanoate:[dihydrolipoyllysine-residue (2-methylpropanoyl)transferase] lipoyllysine 2-oxidoreductase (decarboxylating, acceptor-2-methylpropanoylating) [mitochondria] (R870_m), EC 1.2.4.4
   4-Methyl-2-oxopentanoate + Lipoamide-E → CO2 + S-(3-Methylbutanoyl)-dihydrolipoamide  (mitochondrial matrix)
   KEGG R01702

5. Biotin transport via sodium symport (BTNt3ile)
   H2O [cytoplasm] + ATP [cytoplasm] + Biotin [extracellular space] + 2 Sodium [extracellular space] → ADP [cytoplasm] + Phosphate [cytoplasm] + proton [cytoplasm] + Biotin [cytoplasm] + 2 Sodium [cytoplasm]

6. alcohol dehydrogenase (L-1,2-propanediol) [cytosol] (ALCD21_L)
   Nicotinamide adenine dinucleotide + 1,2-Propanediol → Nicotinamide adenine dinucleotide - reduced + proton + L-Lactaldehyde  (cytoplasm)

7. glycerophosphate shuttle for trasnfer of reducing equivalents  [mitochondria] (GLYC3PFADm), EC 1.1.5.3
   Flavin adenine dinucleotide oxidized + Glycerol 3-phosphate → Dihydroxyacetone phosphate + Flavin adenine dinucleotide reduced  (mitochondrial matrix)
   KEGG R08657

8. biotin-carboxyl-carrier-protein:carbon-dioxide ligase (ADP-forming) [mitochondria] (BTNCLm), EC 6.3.4.14
   ATP + Bicarbonate + Holo-[carboxylase] ⇌ ADP + Phosphate + Carboxybiotin-carboxyl-carrier protein  (mitochondrial matrix)
   KEGG R04385

9. Acetyl-CoA:carbon-dioxide ligase (ADP-forming) [mitochondria] (ACCOACLm), EC 6.4.1.2
   Acetyl-CoA + Carboxybiotin-carboxyl-carrier protein ⇌ Malonyl-CoA + Holo-[carboxylase]  (mitochondrial matrix)
   KEGG R04386

10. Protein degradation (r1403)
   175 H2O + 175 ATP + primed glycogenin (glycogenin-8[1,4-Glc]) → 175 ADP + 175 Phosphate + 15 L-Glutamate + 18 Glycine + 22 L-Alanine + 18 L-Lysine + 26 L-Aspartate + 12 L-Arginine + 14 L-Glutamine + 31 L-Serine + 8 L-Methionine + 7 L-tryptophan + 20 L-Phenylalanine + 13 L-Tyrosine + 6 L-Cysteine + 39 L-Leucine + 9 L-histidine + 15 L-Proline + 12 L-Asparagine + 28 L-Valine + 25 L-Threonine + 12 L-Isoleucine  (cytoplasm)

11. glycogenin  Protein assembly (r1402)
   1400 H2O + 1400 ATP + 15 L-Glutamate + 18 Glycine + 22 L-Alanine + 18 L-Lysine + 26 L-Aspartate + 12 L-Arginine + 14 L-Glutamine + 31 L-Serine + 8 L-Methionine + 7 L-tryptophan + 20 L-Phenylalanine + 13 L-Tyrosine + 6 L-Cysteine + 39 L-Leucine + 9 L-histidine + 15 L-Proline + 12 L-Asparagine + 28 L-Valine + 25 L-Threonine + 12 L-Isoleucine → 1050 ADP + 1050 Phosphate + 350 Diphosphate + 350 AMP + primed glycogenin (glycogenin-8[1,4-Glc])  (cytoplasm)